Path2Models BMID000000142378: Arachidonic acid metabolism
Organism: Sulfurospirillum barnesii (strain ATCC 700032 / DSM 10660 / SES-3)
3 reactions and 2 genes.
The model assigns no subsystems; reactions are grouped by the KEGG pathway of their KEGG reaction, so a group may be only a fragment of its pathway. Arrows are two-way because the pipeline did not curate directions.

1. Glutathione: 15-HPETE oxidoreductase, EC 1.11.1.9
   15(S)-HPETE(1-) + 2 glutathione <=> glutathione disulfide(2-) + H2O + 15(S)-HETE(1-)  (intracellular)
   Genes: Sulba_2121

2. Glutathione: 5-HPETE oxidoreductase, EC 1.11.1.9
   2 glutathione + 5(S)-HPTE <=> glutathione disulfide(2-) + H2O + 5-hydroxy-6E,8Z,11Z,14Z-icosatetraenoate  (intracellular)
   Genes: Sulba_2121

3. Phosphatidylcholine 2-acylhydrolase, EC 3.1.1.4
   arachidonate + 1-acylglycerophosphocholine <=> a 1,2-diacyl-sn-glycero-3-phosphocholine + H2O  (intracellular)
   Genes: Sulba_2527